EMBL GEMs Wolbachia endosymbiont of Drosophila melanogaster wMel: Alternate Carbon Metabolism
Organism: Wolbachia endosymbiont of Drosophila melanogaster wMel
10 reactions and 7 genes.
The model file names no subsystems; reactions are grouped by the subsystem or pathway that their identifiers have in BiGG, VMH, KEGG or MetaCyc, so a group may be only a fragment of its pathway.

- D Arabinose <=> D-Ribulose in the cytosol. L-fucose isomerase (EC 5.3.1.3), encoded by WP_041580618.1.
- Glycerol 3-phosphate + NADP+ <=> Dihydroxyacetone phosphate + H+ + NADPH in the cytosol. Glycerol-3-phosphate dehydrogenase (NADP) (EC 1.1.1.94), encoded by QL052_RS03600.
- Beta D-Galactose => D-Galactose in the periplasm. Aldose-1-epimerase (EC 5.1.3.3), encoded by WP_081420828.1.
- (3S)-3-Hydroxyadipyl-CoA + NAD+ <=> H+ + NADH + 3-Oxoadipyl-CoA in the cytosol. 3-hydroxyadipyl-CoA dehydrogenase (NAD+) (EC 1.1.1.35), no gene assigned.
- 2-Methylcitrate => Cis-2-Methylaconitate + H2O in the cytosol. 2-methylcitrate dehydratase (EC 4.2.1.79), no gene assigned.
- Cis-2-Methylaconitate + H2O <=> Methylisocitrate in the cytosol. 2-methylisocitrate dehydratase (EC 4.2.1.99), encoded by acnA.
- H+ + (S)-Methylmalonyl-CoA => CO2 + Propanoyl-CoA in the cytosol. Methylmalonyl-CoA decarboxylase (EC 4.1.1.9), no gene assigned.
- D-Glucose 1-phosphate <=> D-Glucose 6-phosphate in the cytosol. Phosphoglucomutase (EC 5.4.2.5), encoded by gpmI.
- D-Mannose 1-phosphate <=> D-Mannose 6-phosphate in the cytosol. Phosphomannomutase (EC 5.4.2.8), encoded by WP_010962769.1.
- UDPglucose <=> UDPgalactose in the cytosol. UDPglucose 4-epimerase (EC 5.1.3.2), encoded by QL052_RS02990.

Genes: WP_041580618.1, QL052_RS03600, WP_081420828.1, acnA, gpmI, WP_010962769.1, QL052_RS02990